Porphyrin and chlorophyll metabolism in Lacticaseibacillus rhamnosus ATCC 8530
Subsystem of Lactobacillus rhamnosus ATCC 8530 (Tjmoutinho/Lactobacillus), a genome-scale metabolic model of Lacticaseibacillus rhamnosus ATCC 8530. It holds 14 reactions and 3 genes.
The model file names no subsystems; reactions are grouped by the subsystem or pathway that their identifiers have in BiGG, VMH, KEGG or MetaCyc, so a group may be only a fragment of its pathway.

reaction | equation | compartment | EC | gene rule | PMID
rxn06937_c: L-Glutamate:tRNA(Glu) ligase (AMP-forming) | ATP + L-Glutamate + tRNA-Glu => PPi + AMP + H+ + L-Glutamyl-tRNA-Glu | cytosol | 6.1.1.17, 6.1.1.24 | 1088720_._3_._peg_._2246 | -
rxn02303_c: Coproporphyrinogen:oxygen oxidoreductase(decarboxylating) | O2 + 2 H+ + CoproporphyrinogenIII <=> 2 H2O + 2 CO2 + ProtoporphyrinogenIX | cytosol | 1.3.3.3 | 1088720_._3_._peg_._1517 | -
rxn00224_c: protoheme ferro-lyase (protoporphyrin-forming) | Protoporphyrin + Fe2+ <=> Heme + 2 H+ | cytosol | 4.99.1.1 | 1088720_._3_._peg_._1896 | -
rxn05029_c: ATP:cobinamide Cobeta-adenosyltransferase | ATP + H+ + Cobinamide => Triphosphate + Adenosyl cobinamide | cytosol | 2.5.1.17 | - | -
rxn03536_c: Adenosyl cobinamide kinase | ATP + Adenosyl cobinamide => ADP + H+ + Adenosyl cobinamide phosphate | cytosol | 2.7.1.156 | - | -
rxn03537_c: Adenosyl cobinamide phosphate guanyltransferase | GTP + Adenosyl cobinamide phosphate => PPi + H+ + Adenosylcobinamide-GDP | cytosol | 2.7.7.62 | - | -
rxn03538_c: Adenosylcobalamin 5'-phosphate synthase | alpha-Ribazole + Adenosylcobinamide-GDP => H+ + GMP + Calomide | cytosol | 2.7.8.26 | - | -
rxn02897_c: Nicotinate-nucleotide:dimethylbenzimidazole phospho-D-ribosyltransferase | Nicotinate ribonucleotide + Dimethylbenzimidazole => H+ + Niacin + alpha-Ribazole 5'-phosphate | cytosol | 2.4.2.21 | - | -
rxn03150_c: alpha-ribazole 5-phosphate phosphatase | H2O + alpha-Ribazole 5'-phosphate => Phosphate + alpha-Ribazole | cytosol | 3.1.3.73 | - | -
rxn02288_c: Uroporphyrinogen-III carboxy-lyase | 4 CO2 + CoproporphyrinogenIII => 4 H+ + UroporphyrinogenIII | cytosol | 4.1.1.37 | - | -
rxn02287_c: S-Adenosyl-L-methionine:uroporphyrin-III C-methyltransferase | 2 S-Adenosyl-L-methionine + UroporphyrinogenIII => 2 S-Adenosyl-homocysteine + H+ + Precorrin 2 | cytosol | 2.1.1.107 | - | -
rxn02774_c: S-Adenosyl-L-methionine:uroporphyrin-III C-methyltransferase | NAD + Precorrin 2 => NADH + 2 H+ + Sirohydrochlorin | cytosol | 1.3.1.76 | - | -
rxn02056_c: S-Adenosyl-L-methionine:uroporphyrin-III C-methyltransferase | Sirohydrochlorin + Fe2+ => 2 H+ + Siroheme | cytosol | 4.99.1.4 | - | -
rxn02304_c: Protoporphyrinogen-IX:oxygen oxidoreductase | 6 H2O + 2 Protoporphyrin => 3 O2 + 2 ProtoporphyrinogenIX | cytosol | 1.3.3.4 | - | -